One subsystem of Mergem of draft translated to metanetx (mergem v1.1.0) (natJimenez/eukaryo_methods), a genome-scale metabolic model of an organism or community that the file does not name: 5 reactions and 8 genes.
The model file names no subsystems; reactions are grouped by the subsystem or pathway that their identifiers have in BiGG, VMH, KEGG or MetaCyc, so a group may be only a fragment of its pathway.

1. folylpoly-α-glutamate synthetase
   L-glutamate + ATP -> ADP + phosphate  (cytosol)
   Genes: gp_EGW__ONE____TWO____ZERO____THREE____ONE______FOUR____SIX______ONE__ or gp_EGW__ZERO____SEVEN____SIX____SEVEN____SEVEN______FOUR____SIX______ONE__ or gp_EGW__ONE____FIVE____ONE____TWO____NINE______FOUR____SIX______ONE__ or gp_EGV__NINE____SIX____THREE____SIX____NINE______FOUR____SIX______ONE__

2. formate:tetrahydropteroylpolyglutamate ligase
   a tetrahydrofolate + ATP + formate <-> a 10-formyltetrahydrofolate + ADP + phosphate  (cytosol)
   Genes: gp_EGV__NINE____FIVE____NINE____THREE____SIX______FOUR____SIX______ONE__ or gp_EGV__NINE____NINE____SEVEN____SIX____FIVE______FOUR____SIX______ONE__

3. 10-formyl-tetrahydrofolylpolyglutamate synthetase
   L-glutamate + ATP -> ADP + phosphate  (cytosol)
   Genes: gp_EGW__ONE____TWO____ZERO____THREE____ONE______FOUR____SIX______ONE__ or gp_EGW__ZERO____SEVEN____SIX____SEVEN____SEVEN______FOUR____SIX______ONE__ or gp_EGW__ONE____FIVE____ONE____TWO____NINE______FOUR____SIX______ONE__ or gp_EGV__NINE____SIX____THREE____SIX____NINE______FOUR____SIX______ONE__

4. 5,10-methylenetetrahydrofolate:glycine hydroxymethyltransferase
   L-serine + a tetrahydrofolate <-> glycine + a 5,10-methylenetetrahydrofolate + H2O  (cytosol)
   Genes: gp_EGW__ZERO____ONE____TWO____SEVEN____NINE______FOUR____SIX______ONE__ or gp_EGW__ZERO____TWO____TWO____SIX____SEVEN______FOUR____SIX______ONE__

5. methylene-tetrahydrofolylpolyglutamate synthetase
   L-glutamate + ATP -> ADP + phosphate  (cytosol)
   Genes: gp_EGW__ONE____TWO____ZERO____THREE____ONE______FOUR____SIX______ONE__ or gp_EGW__ZERO____SEVEN____SIX____SEVEN____SEVEN______FOUR____SIX______ONE__ or gp_EGW__ONE____FIVE____ONE____TWO____NINE______FOUR____SIX______ONE__ or gp_EGV__NINE____SIX____THREE____SIX____NINE______FOUR____SIX______ONE__

Genes: gp_EGW__ONE____TWO____ZERO____THREE____ONE______FOUR____SIX______ONE__, gp_EGW__ZERO____SEVEN____SIX____SEVEN____SEVEN______FOUR____SIX______ONE__, gp_EGW__ONE____FIVE____ONE____TWO____NINE______FOUR____SIX______ONE__, gp_EGV__NINE____SIX____THREE____SIX____NINE______FOUR____SIX______ONE__, gp_EGV__NINE____FIVE____NINE____THREE____SIX______FOUR____SIX______ONE__, gp_EGV__NINE____NINE____SEVEN____SIX____FIVE______FOUR____SIX______ONE__, gp_EGW__ZERO____ONE____TWO____SEVEN____NINE______FOUR____SIX______ONE__, gp_EGW__ZERO____TWO____TWO____SIX____SEVEN______FOUR____SIX______ONE__

Subsystem: folate polyglutamylation